A KEGG organism pathway
Organism: Devosia rhizosphaerae (Prokaryotes > Bacteria > Alphaproteobacteria > Devosia)
Genes are placed on KEGG's reference pathway by orthology. The organism may not use every step.
Only part of this genome's gene assignments is listed here.

[Reaction sequence 1 (genes listed for only part of it)]
1) D-Fructose 6-phosphate => D-Glucosamine 6-phosphate. Reaction R00768.
2) D-Glucosamine 6-phosphate => alpha-D-Glucosamine 1-phosphate. alpha-D-Glucosamine 1-phosphate <=> D-Glucosamine 6-phosphate (R02060, EC 5.4.2.10). Catalysed by phosphoglucosamine mutase: glmM (QOV41_04690).
3) alpha-D-Glucosamine 1-phosphate => N-Acetyl-alpha-D-glucosamine 1-phosphate. Acetyl-CoA + alpha-D-Glucosamine 1-phosphate <=> CoA + N-Acetyl-alpha-D-glucosamine 1-phosphate (R05332, EC 2.3.1.157). Catalysed by bifunctional UDP-N-acetylglucosamine pyrophosphorylase / glucosamine-1-phosphate N-acetyltransferase: glmU (QOV41_11620).
4) N-Acetyl-alpha-D-glucosamine 1-phosphate => UDP-N-acetyl-alpha-D-glucosamine. UTP + N-Acetyl-alpha-D-glucosamine 1-phosphate <=> Diphosphate + UDP-N-acetyl-alpha-D-glucosamine (R00416, EC 2.7.7.23). Catalysed by bifunctional UDP-N-acetylglucosamine pyrophosphorylase / glucosamine-1-phosphate N-acetyltransferase: glmU.
5) UDP-N-acetyl-alpha-D-glucosamine => UDP-N-acetyl-3-(1-carboxyvinyl)-D-glucosamine. Phosphoenolpyruvate + UDP-N-acetyl-alpha-D-glucosamine <=> UDP-N-acetyl-3-(1-carboxyvinyl)-D-glucosamine + Orthophosphate (R00660, EC 2.5.1.7). Catalysed by UDP-N-acetylglucosamine 1-carboxyvinyltransferase: murA (QOV41_17110).
6) UDP-N-acetyl-3-(1-carboxyvinyl)-D-glucosamine => UDP-N-acetylmuramate. UDP-N-acetylmuramate + NAD+ <=> UDP-N-acetyl-3-(1-carboxyvinyl)-D-glucosamine + NADH + H+ (R03191, EC 1.3.1.98). Catalysed by UDP-N-acetylmuramate dehydrogenase: murB (QOV41_14765). Alternatively: UDP-N-acetylmuramate + NADP+ <=> UDP-N-acetyl-3-(1-carboxyvinyl)-D-glucosamine + NADPH + H+ (R03192, EC 1.3.1.98). Catalysed by UDP-N-acetylmuramate dehydrogenase: murB.

[Reaction sequence 2]
1) UDP-glucose => UDP-glucuronate. UDP-glucose + H2O + 2 NAD+ <=> UDP-glucuronate + 2 NADH + 2 H+ (R00286, EC 1.1.1.22). Catalysed by UDPglucose 6-dehydrogenase: QOV41_08420.
2) UDP-glucuronate <=> UDP-D-galacturonate (R01385, EC 5.1.3.6). Catalysed by UDP-glucuronate 4-epimerase: QOV41_08425.

[Further reactions]
- D-Mannose 6-phosphate <=> D-Mannose 1-phosphate (R01818, EC 5.4.2.8). Catalysed by phosphomannomutase: QOV41_08360.
- GDP-mannose => GDP-4-dehydro-6-deoxy-D-mannose. GDP-mannose <=> GDP-4-dehydro-6-deoxy-D-mannose + H2O (R00888, EC 4.2.1.47). Catalysed by GDPmannose 4,6-dehydratase: gmd (QOV41_17430).
- D-Glucose 1-phosphate => UDP-glucose. UTP + D-Glucose 1-phosphate <=> Diphosphate + UDP-glucose (R00289, EC 2.7.7.9). Catalysed by UTP--glucose-1-phosphate uridylyltransferase: galU (QOV41_02830).
- UDP-glucuronate => UDP-D-xylose. UDP-glucuronate <=> UDP-D-xylose + CO2 (R01384, EC 4.1.1.35). Catalysed by UDP-glucuronate decarboxylase: QOV41_05005.
- UDP-N-acetyl-alpha-D-glucosamine <=> UDP-N-acetyl-D-mannosamine (R00420, EC 5.1.3.14). Catalysed by UDP-N-acetylglucosamine 2-epimerase (non-hydrolysing): wecB (QOV41_13785).
- UDP-glucose <=> UDP-alpha-D-galactose (R00291, EC 5.1.3.2). Catalysed by UDP-glucose 4-epimerase: galE (QOV41_02825).
- D-Glucose 1-phosphate => ADP-glucose. ATP + D-Glucose 1-phosphate <=> Diphosphate + ADP-glucose (R00948, EC 2.7.7.27). Catalysed by glucose-1-phosphate adenylyltransferase: glgC (QOV41_06835).
- dTDP-6-deoxy-beta-L-talose <=> dTDP-L-rhamnose (R10279, EC 5.1.3.25). Catalysed by dTDP-L-rhamnose 4-epimerase: QOV41_05035.
- alpha-D-Glucose 6-phosphate <=> D-Fructose 6-phosphate (R13199, EC 5.3.1.9). Catalysed by glucose-6-phosphate isomerase: pgi (QOV41_11645).

The pathway described above: Biosynthesis of nucleotide sugars - Devosia rhizosphaerae
KEGG pathway dri01250
Class: Pathway map

[Modules complete in this genome]
- UDP-GlcNAc biosynthesis, prokaryotes, Fru-6P => UDP-GlcNAc (M00909)
- UDP-MurNAc biosynthesis, Fru-6P => UDP-MurNAc (M00995)
- UDP-GlcA/GalA biosynthesis, UDP-Glc => UDP-GlcA => UDP-GalA (M00999)
- GDP-Man biosynthesis, Fru-6P => GDP-Man (M01000)
